Blood group synthesis in Mus musculus
Subsystem of iMM_madrid (HelikarLab/COMO), a genome-scale metabolic model of Mus musculus. It holds 47 reactions and 10 genes.

- Galactosyl Glucosyl Ceramide + Uridine-5'-Diphosphate-N-Acetyl-Alpha-D-Glucosamine => Proton + Uridine Diphosphate + Lactotriaosylceramide in the Golgi apparatus. UDP-GlcNAc:betaGal beta-1,3-N-acetylglucosaminyltransferase 5, encoded by B3gnt5.
- Uridine-5'-Diphosphate-D-Galactose + Lactotriaosylceramide => Proton + Uridine Diphosphate + D-Glucosylceramide in the Golgi apparatus. Beta galactosyltransferase, no gene assigned.
- D-Glucosylceramide + Guanosine-5'-Diphosphate-L-Fucose => Proton + Type Ih Glycolipid + Guanosine-5'-Diphosphate in the Golgi apparatus. Galactoside 2-alpha-L-fucosyltransferase 1 (EC 2.4.1.69), encoded by Fut1.
- Type Ih Glycolipid + Uridine-5'-Diphosphate-N-Acetyl-D-Galactosamine => Proton + Uridine Diphosphate + Type Ia Glycolipid in the Golgi apparatus. ABO blood group (transferase A, alpha 1-3-N-acetylgalactosaminyltransferase; transferase B, alpha 1-3-galactosyltransferase), encoded by Abo.
- Type Ia Glycolipid + Guanosine-5'-Diphosphate-L-Fucose => Proton + (Gal)2 (GalNac)1 (Glc)1 (GlcNac)1 (LFuc)2 (Cer)1 + Guanosine-5'-Diphosphate in the Golgi apparatus. Fucosyltransferase 3 (galactoside 3(4)-L-fucosyltransferase, Lewis blood group included) 1, no gene assigned.
- Uridine-5'-Diphosphate-D-Galactose + Type Ih Glycolipid => Proton + Uridine Diphosphate + Gal-Alpha1->3(Fuc-Alpha1->2)Gal-Beta1->3GlcNac-Beta1->3LacCer in the Golgi apparatus. ABO blood group (transferase A, alpha 1-3-N-acetylgalactosaminyltransferase; transferase B, alpha 1-3-galactosyltransferase), encoded by Abo.
- Gal-Alpha1->3(Fuc-Alpha1->2)Gal-Beta1->3GlcNac-Beta1->3LacCer + Guanosine-5'-Diphosphate-L-Fucose => Proton + (Gal)3 (Glc)1 (GlcNac)1 (LFuc)2 (Cer)1 + Guanosine-5'-Diphosphate in the Golgi apparatus. Fucosyltransferase 3 (galactoside 3(4)-L-fucosyltransferase, Lewis blood group included) 1, no gene assigned.
- Type Ih Glycolipid + Guanosine-5'-Diphosphate-L-Fucose => Proton + Leb Glycolipid + Guanosine-5'-Diphosphate in the Golgi apparatus. Fucosyltransferase 3 (galactoside 3(4)-L-fucosyltransferase, Lewis blood group included) 1, no gene assigned.
- Type Ih Glycolipid + Guanosine-5'-Diphosphate-L-Fucose => Lea Glycolipid + Guanosine-5'-Diphosphate in the Golgi apparatus. 3-Galactosyl-N-Acetylglucosaminide 4-Alpha-L-Fucosyltransferase, no gene assigned.
- D-Glucosylceramide + Cytidine-5'-Monophosphate-N-Acetyl-Beta-Neuraminate => Proton + Cytidine 5'-Monophosphate + (Gal)3 (Glc)1 (GlcNac)1 (Cer)1 in the Golgi apparatus. ST3 beta-galactoside alpha-2,3-sialyltransferase 3, encoded by St3gal3.
- Guanosine-5'-Diphosphate-L-Fucose + (Gal)3 (Glc)1 (GlcNac)1 (Cer)1 => Proton + Iv3-A-Neu5Ac,Iii4-A-Fuc-Lc4Cer + Guanosine-5'-Diphosphate in the Golgi apparatus. Fucosyltransferase 3 (galactoside 3(4)-L-fucosyltransferase, Lewis blood group included) 1, no gene assigned.
- Uridine-5'-Diphosphate-D-Galactose + Lactotriaosylceramide => Proton + Uridine Diphosphate + Lactoneotetraosylceramide in the Golgi apparatus. UDP-GlcNAc:betaGal beta-1,3-N-acetylglucosaminyltransferase 3, Golgi apparatus, encoded by B3gnt3.
- Uridine-5'-Diphosphate-N-Acetyl-Alpha-D-Glucosamine + Lactoneotetraosylceramide => Proton + Uridine Diphosphate + N-Acetyl-D-Glucosaminyl-1,3-Beta-D-Galactosyl-1,4-N-Acetyl-Beta-D-Glucosaminyl-1,3-Beta-D-Galactosyl-1,4-Beta-D-Glucosylceramide in the Golgi apparatus. UDP-GlcNAc:betaGal beta-1,3-N-acetylglucosaminyltransferase 1, encoded by B3gnt2.
- Uridine-5'-Diphosphate-D-Galactose + N-Acetyl-D-Glucosaminyl-1,3-Beta-D-Galactosyl-1,4-N-Acetyl-Beta-D-Glucosaminyl-1,3-Beta-D-Galactosyl-1,4-Beta-D-Glucosylceramide => Proton + Uridine Diphosphate + Nlc6Cer in the Golgi apparatus. UDP-GlcNAc:betaGal beta-1,3-N-acetylglucosaminyltransferase 3, Golgi apparatus, encoded by B3gnt3.
- Uridine-5'-Diphosphate-N-Acetyl-Alpha-D-Glucosamine + Nlc6Cer => Proton + Uridine Diphosphate + Nlc7Cer in the Golgi apparatus. UDP-GlcNAc:betaGal beta-1,3-N-acetylglucosaminyltransferase 1, encoded by B3gnt2.
- Uridine-5'-Diphosphate-D-Galactose + Nlc7Cer => Proton + Uridine Diphosphate + Nlc8Cer in the Golgi apparatus. UDP-GlcNAc:betaGal beta-1,3-N-acetylglucosaminyltransferase 3, Golgi apparatus, encoded by B3gnt3.
- Nlc8Cer + Guanosine-5'-Diphosphate-L-Fucose => Proton + Guanosine-5'-Diphosphate + (Gal)4 (Glc)1 (GlcNac)3 (LFuc)1 (Cer)1 in the Golgi apparatus. Alpha-(1,3)-fucosyltransferase, encoded by Fut9.
- Guanosine-5'-Diphosphate-L-Fucose + (Gal)4 (Glc)1 (GlcNac)3 (LFuc)1 (Cer)1 => Proton + Guanosine-5'-Diphosphate + (Gal)4 (Glc)1 (GlcNac)3 (LFuc)2 (Cer)1 in the Golgi apparatus. Alpha-(1,3)-fucosyltransferase, encoded by Fut9.
- Guanosine-5'-Diphosphate-L-Fucose + (Gal)4 (Glc)1 (GlcNac)3 (LFuc)2 (Cer)1 => Proton + (Gal)4 (Glc)1 (GlcNac)3 (LFuc)3 (Cer)1 + Guanosine-5'-Diphosphate in the Golgi apparatus. Alpha-(1,3)-fucosyltransferase, encoded by Fut9.
- Nlc6Cer + Guanosine-5'-Diphosphate-L-Fucose => Proton + Vi2Fuc-Nlc6 + Guanosine-5'-Diphosphate in the Golgi apparatus. Galactoside 2-alpha-L-fucosyltransferase 1, encoded by Fut1.
- Uridine-5'-Diphosphate-N-Acetyl-D-Galactosamine + Vi2Fuc-Nlc6 => Proton + Uridine Diphosphate + (Gal)3 (GalNac)1 (Glc)1 (GlcNac)2 (LFuc)1 (Cer)1 in the Golgi apparatus. ABO blood group (transferase A, alpha 1-3-N-acetylgalactosaminyltransferase; transferase B, alpha 1-3-galactosyltransferase), encoded by Abo.
- Uridine-5'-Diphosphate-D-Galactose + (Gal)3 (GalNac)1 (Glc)1 (GlcNac)2 (LFuc)1 (Cer)1 => Proton + Uridine Diphosphate + (Gal)4 (GalNac)1 (Glc)1 (GlcNac)2 (LFuc)1 (Cer)1 in the Golgi apparatus. UDP-GlcNAc:betaGal beta-1,3-N-acetylglucosaminyltransferase 3, Golgi apparatus, encoded by B3gnt3.
- (Gal)4 (GalNac)1 (Glc)1 (GlcNac)2 (LFuc)1 (Cer)1 + Guanosine-5'-Diphosphate-L-Fucose => Proton + (Gal)4 (GalNac)1 (Glc)1 (GlcNac)2 (LFuc)2 (Cer)1 + Guanosine-5'-Diphosphate in the Golgi apparatus. Galactoside 2-alpha-L-fucosyltransferase 1, encoded by Fut1.
- Uridine-5'-Diphosphate-N-Acetyl-D-Galactosamine + (Gal)4 (GalNac)1 (Glc)1 (GlcNac)2 (LFuc)2 (Cer)1 => Proton + Uridine Diphosphate + Type Iiiab in the Golgi apparatus. ABO blood group (transferase A, alpha 1-3-N-acetylgalactosaminyltransferase; transferase B, alpha 1-3-galactosyltransferase), encoded by Abo.
- Uridine-5'-Diphosphate-D-Galactose + Vi2Fuc-Nlc6 => Proton + Uridine Diphosphate + (Gal)4 (Glc)1 (GlcNac)2 (LFuc)1 (Cer)1 in the Golgi apparatus. ABO blood group (transferase A, alpha 1-3-N-acetylgalactosaminyltransferase; transferase B, alpha 1-3-galactosyltransferase), encoded by Abo.
- Vi2Fuc-Nlc6 + Guanosine-5'-Diphosphate-L-Fucose => Proton + Guanosine-5'-Diphosphate + (Gal)3 (Glc)1 (GlcNac)2 (LFuc)2 (Cer)1 in the Golgi apparatus. Alpha-(1,3)-fucosyltransferase, encoded by Fut9.
- Guanosine-5'-Diphosphate-L-Fucose + (Gal)3 (Glc)1 (GlcNac)2 (LFuc)2 (Cer)1 => Proton + (Gal)3 (Glc)1 (GlcNac)2 (LFuc)3 (Cer)1 + Guanosine-5'-Diphosphate in the Golgi apparatus. Alpha-(1,3)-fucosyltransferase, encoded by Fut9.
- Nlc6Cer + Guanosine-5'-Diphosphate-L-Fucose => Proton + Guanosine-5'-Diphosphate + V3Fuc-Nlc6Cer in the Golgi apparatus. Alpha-(1,3)-fucosyltransferase, encoded by Fut9.
- Guanosine-5'-Diphosphate-L-Fucose + V3Fuc-Nlc6Cer => Proton + V3Fuc,Iii3Fuc-Nlc6Cer + Guanosine-5'-Diphosphate in the Golgi apparatus. Alpha-(1,3)-fucosyltransferase, encoded by Fut9.
- Nlc6Cer + Guanosine-5'-Diphosphate-L-Fucose => Proton + Iii3Fuc-Nlc6Cer + Guanosine-5'-Diphosphate in the Golgi apparatus. Alpha-(1,3)-fucosyltransferase, encoded by Fut9.
- Uridine-5'-Diphosphate-N-Acetyl-Alpha-D-Glucosamine + Nlc6Cer => Proton + Uridine Diphosphate + (Gal)3 (Glc)1 (Glcnac)3 (Cer)1 in the Golgi apparatus. N-acetyllactosaminide beta-1,6-N-acetylglucosaminyl-transferase, encoded by Gcnt2.
- Uridine-5'-Diphosphate-D-Galactose + (Gal)3 (Glc)1 (Glcnac)3 (Cer)1 => Proton + Uridine Diphosphate + I-Antigen in the Golgi apparatus. UDP-GlcNAc:betaGal beta-1,3-N-acetylglucosaminyltransferase 3, Golgi apparatus, encoded by B3gnt3.
- I-Antigen + 2 Guanosine-5'-Diphosphate-L-Fucose => 2 Proton + (Gal)4 (Glc)1 (GlcNac)3 (LFuc)2 (Cer)1 + 2 Guanosine-5'-Diphosphate in the Golgi apparatus. Galactoside 2-alpha-L-fucosyltransferase 1, encoded by Fut1.
- 2 Uridine-5'-Diphosphate-D-Galactose + (Gal)4 (Glc)1 (GlcNac)3 (LFuc)2 (Cer)1 => 2 Proton + 2 Uridine Diphosphate + (Gal)6 (Glc)1 (GlcNac)3 (LFuc)2 (Cer)1 in the Golgi apparatus. ABO blood group (transferase A, alpha 1-3-N-acetylgalactosaminyltransferase; transferase B, alpha 1-3-galactosyltransferase), encoded by Abo.
- Nlc6Cer + Cytidine-5'-Monophosphate-N-Acetyl-Beta-Neuraminate => Proton + Vi3Neuac-Nlc6Cer + Cytidine 5'-Monophosphate in the Golgi apparatus. Type 2 lactosamine alpha-2,3-sialyltransferase, encoded by St3gal6.
- Lactoneotetraosylceramide + Guanosine-5'-Diphosphate-L-Fucose => Proton + Type Iih Glycolipid + Guanosine-5'-Diphosphate in the Golgi apparatus. Galactoside 2-alpha-L-fucosyltransferase 1, encoded by Fut1.
- Uridine-5'-Diphosphate-D-Galactose + Type Iih Glycolipid => Proton + Uridine Diphosphate + (Gal)3 (Glc)1 (GlcNac)1 (LFuc)1 (Cer)1 in the Golgi apparatus. ABO blood group (transferase A, alpha 1-3-N-acetylgalactosaminyltransferase; transferase B, alpha 1-3-galactosyltransferase), encoded by Abo.
- Uridine-5'-Diphosphate-N-Acetyl-D-Galactosamine + Type Iih Glycolipid => Proton + Uridine Diphosphate + (Gal)2 (GalNac)1 (Glc)1 (GlcNac)1 (LFuc)1 (Cer)1 in the Golgi apparatus. ABO blood group (transferase A, alpha 1-3-N-acetylgalactosaminyltransferase; transferase B, alpha 1-3-galactosyltransferase), encoded by Abo.
- Uridine-5'-Diphosphate-D-Galactose + (Gal)2 (GalNac)1 (Glc)1 (GlcNac)1 (LFuc)1 (Cer)1 => Proton + Uridine Diphosphate + (Gal)3 (GalNac)1 (Glc)1 (GlcNac)1 (LFuc)1 (Cer)1 in the Golgi apparatus. UDP-GlcNAc:betaGal beta-1,3-N-acetylglucosaminyltransferase 3, Golgi apparatus, encoded by B3gnt3.
- (Gal)3 (GalNac)1 (Glc)1 (GlcNac)1 (LFuc)1 (Cer)1 + Guanosine-5'-Diphosphate-L-Fucose => Proton + Type Iiih Glycolipid + Guanosine-5'-Diphosphate in the Golgi apparatus. Galactoside 2-alpha-L-fucosyltransferase 1, encoded by Fut1.
- Uridine-5'-Diphosphate-N-Acetyl-D-Galactosamine + Type Iiih Glycolipid => Proton + Uridine Diphosphate + Type Iiia Glycolipid in the Golgi apparatus. ABO blood group (transferase A, alpha 1-3-N-acetylgalactosaminyltransferase; transferase B, alpha 1-3-galactosyltransferase), encoded by Abo.
- Type Iih Glycolipid + Guanosine-5'-Diphosphate-L-Fucose => Proton + Ley Glycolipid + Guanosine-5'-Diphosphate in the Golgi apparatus. Alpha-(1,3)-fucosyltransferase, encoded by Fut9.
- Type Iih Glycolipid + Guanosine-5'-Diphosphate-L-Fucose => Lea Glycolipid + Guanosine-5'-Diphosphate in the Golgi apparatus. HMR 8287, encoded by Fut9.
- Lactoneotetraosylceramide + Guanosine-5'-Diphosphate-L-Fucose => Proton + Lacto-N-Fucopentaosyl Iii Ceramide + Guanosine-5'-Diphosphate in the Golgi apparatus. Alpha-(1,3)-fucosyltransferase, encoded by Fut9.
- Lactoneotetraosylceramide + Cytidine-5'-Monophosphate-N-Acetyl-Beta-Neuraminate => Proton + Cytidine 5'-Monophosphate + Alpha-N-Acetylneuraminyl-2,3-Beta-D-Galactosyl-1,4-N-Acetyl-Beta-D-Glucosaminyl-1,3-Beta-D-Galactosyl-1,4-D-Glucosylceramide in the Golgi apparatus. Type 2 lactosamine alpha-2,3-sialyltransferase (EC 2.4.99.10), encoded by St3gal6.
- Guanosine-5'-Diphosphate-L-Fucose + Alpha-N-Acetylneuraminyl-2,3-Beta-D-Galactosyl-1,4-N-Acetyl-Beta-D-Glucosaminyl-1,3-Beta-D-Galactosyl-1,4-D-Glucosylceramide => Proton + Iv3-A-Neuac,Iii3-A-Fuc-Nlc4Cer + Guanosine-5'-Diphosphate in the Golgi apparatus. Alpha-(1,3)-fucosyltransferase, encoded by Fut9.
- Cytidine-5'-Monophosphate-N-Acetyl-Beta-Neuraminate + Alpha-N-Acetylneuraminyl-2,3-Beta-D-Galactosyl-1,4-N-Acetyl-Beta-D-Glucosaminyl-1,3-Beta-D-Galactosyl-1,4-D-Glucosylceramide => Proton + 3',8'-LD1 + Cytidine 5'-Monophosphate in the Golgi apparatus. Alpha-2,8-sialyltransferase 8E, encoded by St8sia5.